C5-branched dibasic acid metabolism in Saccharomyces cerevisiae S288C
Subsystem of The Consensus Genome-Scale Metabolic Model of Yeast (hongzhonglu/digital_cell_course), a genome-scale metabolic model of Saccharomyces cerevisiae S288C. It holds 3 reactions and 2 genes.

1. itaconate-CoA ligase (ADP-forming) (r_0668), EC 6.2.1.5
   ATP + coenzyme A + itaconate <=> ADP + itaconyl-CoA + phosphate  (mitochondrion)
   Genes: LSC2 [YGR244C] and LSC1 [YOR142W]
   Evidence: PMID 9874242

2. spontaneous cis-aconitate(3-) to trans-aconitate (r_1008)
   cis-aconitate <=> trans-aconitate  (mitochondrion)
   Evidence: PMID 11329290

3. spontaneous cis-aconitate(3-) to trans-aconitate (r_1009)
   cis-aconitate <=> trans-aconitate  (cytoplasm)
   Evidence: PMID 11329290